One subsystem of Path2Models BMID000000140645, a genome-scale metabolic model of Bacillus pumilus (strain SAFR-032): 8 reactions and 13 genes.
The model assigns no subsystems; reactions are grouped by the KEGG pathway of their KEGG reaction, so a group may be only a fragment of its pathway. Arrows are two-way because the pipeline did not curate directions.

1. R07765, EC 1.3.1.93
   H(+) + NADH(2-) + (2E)-Octadecenoyl-[acp] <=> Octadecanoyl-[acyl-carrier protein] + NAD(+)  (intracellular)
   Genes: fabI [BPUM_1101]

2. R07764, EC 4.2.1.134
   H2O + (2E)-Octadecenoyl-[acp] <=> 3-Hydroxyoctadecanoyl-[acp]  (intracellular)
   Genes: fabZ [BPUM_3286]

3. R07763, EC 1.1.1.100
   H(+) + 3-Oxostearoyl-[acp] + NADPH <=> 3-Hydroxyoctadecanoyl-[acp] + NADP(+)  (intracellular)
   Genes: BPUM_RS06505 [BPUM_1285] or fabG [BPUM_1490] or ymfI [BPUM_1592] or BPUM_RS12805 [BPUM_2574] or BPUM_RS14825 [BPUM_2971] or BPUM_RS16975 [BPUM_3425]

4. R07759, EC 1.1.1.-, 1.1.1.211, 1.1.1.330
   H(+) + 3-oxooctadecanoyl-CoA(4-) + NADPH <=> 3-hydroxyoctadecanoyl-CoA(4-) + NADP(+)  (intracellular)
   Genes: BPUM_RS06505 [BPUM_1285] or fabG [BPUM_1490] or ymfI [BPUM_1592] or BPUM_RS12805 [BPUM_2574] or BPUM_RS14825 [BPUM_2971] or BPUM_RS16975 [BPUM_3425]

5. R07761, EC 1.3.1.-, 1.3.1.38
   H(+) + NADPH + trans-2-octadecenoyl-CoA(4-) <=> stearoyl-CoA(4-) + NADP(+)  (intracellular)

6. steroyl-CoA,hydrogen-donor:oxygen oxidoreductase, EC 1.14.19.1
   2 H(+) + 2 ferrocytochrome b5 + stearoyl-CoA(4-) + dioxygen <=> 2 ferricytochrome b5 + 2 H2O + oleoyl-CoA(4-)  (intracellular)
   Genes: MetaCyc_GH6N_2646_MONOMER

7. R07762, EC 2.3.1.179, 2.3.1.199, 2.3.1.41
   CO(2) + 3-Oxostearoyl-[acp] + holo-[acyl-carrier protein] <=> carboxyacetyl-[acyl-carrier protein] + palmitoyl-[acyl-carrier protein]  (intracellular)
   Genes: fabF [BPUM_1058]

8. Palmitoyl-CoA hydrolase, EC 3.1.2.2, 3.1.2.22
   H2O + palmitoyl-CoA <=> H(+) + palmitate + CoA  (intracellular)
   Genes: BPUM_RS04975 [BPUM_0969] or BPUM_RS12510 [BPUM_2513] or MetaCyc_GH6N_1249_MONOMER

Subsystem: Biosynthesis of unsaturated fatty acids